Fatty acid synthesis in an organism or community that the file does not name
Subsystem of carve_gram_Btheta (inestm28/BioinformaticsDissertation2022), a genome-scale metabolic model of an organism or community that the file does not name. It holds 3 reactions and 4 genes.
The model file names no subsystems; reactions are grouped by the subsystem or pathway that their identifiers have in BiGG, VMH, KEGG or MetaCyc, so a group may be only a fragment of its pathway.

1. B-ketoacyl synthetase (octadecanoate), EC 2.3.1.41
   Acetyl-CoA + 23 H+ + 8 Malonyl CoA + 16 Nicotinamide adenine dinucleotide phosphate - reduced => 8 CO2 + 9 Coenzyme A + 7 H2O + 16 Nicotinamide adenine dinucleotide phosphate + Octadecanoate (n-C18:0)  (cytosol)
   Genes: (WP_008762708.1 and WP_008762962.1 and WP_008765648.1) or (WP_008760764.1 and WP_008762708.1 and WP_008762962.1 and WP_008765648.1)

2. B-ketoacyl synthetase (n-C18:1)
   Acetyl-CoA + 22 H+ + 8 Malonyl CoA + 15 Nicotinamide adenine dinucleotide phosphate - reduced => 8 CO2 + 9 Coenzyme A + 7 H2O + 15 Nicotinamide adenine dinucleotide phosphate + Octadecenoate (n-C18:1)  (cytosol)
   Genes: (WP_008762708.1 and WP_008762962.1 and WP_008765648.1) or (WP_008760764.1 and WP_008762708.1 and WP_008762962.1 and WP_008765648.1)

3. B-ketoacyl synthetase (n-C16:1)
   Acetyl-CoA + 19 H+ + 7 Malonyl CoA + 13 Nicotinamide adenine dinucleotide phosphate - reduced => 7 CO2 + 8 Coenzyme A + 6 H2O + Hexadecenoate (n-C16:1) + 13 Nicotinamide adenine dinucleotide phosphate  (cytosol)
   Genes: (WP_008762708.1 and WP_008762962.1 and WP_008765648.1) or (WP_008760764.1 and WP_008762708.1 and WP_008762962.1 and WP_008765648.1)